NAD metabolism in Acinetobacter baumannii OIFC047
Subsystem of AGORA2 Acinetobacter baumannii OIFC047, a genome-scale metabolic model of Acinetobacter baumannii OIFC047, version 2.01. It holds 18 reactions and 18 genes.

reaction | equation | compartment | EC | gene rule | PMID
ASPO1: L-aspartate oxidase | L-aspartate + H2O + O2 -> Hydrogen peroxide + Ammonium + Oxaloacetate | cytosol | 1.4.3.16 | ACIN5047_RS16850 | -
ASPO5: L-aspartate oxidase | L-aspartate + Fumarate -> H+ + Iminoaspartate + Succinate | cytosol | 1.4.3.16 | - | -
QULNS: quinolinate synthase | Dihydroxyacetone phosphate + Iminoaspartate -> 2 H2O + phosphate + quinolinate(2-) | cytosol | 4.1.99.- | 903933.3.967.peg | -
NNDPR: Nicotinate-Nucleotide Diphosphorylase (Carboxylating) | 2 H+ + 5-Phospho-alpha-D-ribose 1-diphosphate + quinolinate(2-) -> CO2 + Nicotinate D-ribonucleotide + Diphosphate | cytosol | 2.4.2.19 | 903933.3.3453.peg | -
NNATr: Nicotinate-Nucleotide Adenylyltransferase | ATP + H+ + Nicotinate D-ribonucleotide -> Deamino-NAD+ + Diphosphate | cytosol | 2.7.7.1, 2.7.7.18 | 903933.3.2582_6.peg | -
NADS1: NAD synthase (nh3) | ATP + Deamino-NAD+ + Ammonium -> AMP + H+ + NAD+ + Diphosphate | cytosol | 6.3.1.5, 6.3.5.1 | 903933.3.1107.peg | -
NADS2: NAD Synthase (Glutamine-Hydrolysing) | ATP + Deamino-NAD+ + L-glutamine + H2O -> AMP + L-glutamate + H+ + NAD+ + Diphosphate | cytosol | 6.3.5.1 | ACIN5047_RS09750 | -
NNDMBRT: Nicotinate-nucleotide dimethylbenzimidazole phosphoribosyltransferase | 5,6-Dimethylbenzimidazole + Nicotinate D-ribonucleotide -> N1-(5-Phospho-alpha-D-ribosyl)-5,6-dimethylbenzimidazole + H+ + Nicotinate | cytosol | 2.4.2.21 | ACIN5047_RS12455 | -
NAPRT: NAPRTase | H+ + Nicotinate + 5-Phospho-alpha-D-ribose 1-diphosphate -> Nicotinate D-ribonucleotide + Diphosphate | cytosol | 2.4.2.11 | ACIN5047_RS19730 | -
NT5C: Nicotinate D-Ribonucleotide Phosphohydrolase | H2O + Nicotinate D-ribonucleotide -> Nicotinate D-ribonucleoside + phosphate | cytosol | 3.1.3.-, 3.1.3.5 | ACIN5047_RS11940 | -
NP1_r: nucleotide phosphatase | H+ + Nicotinate + alpha-D-Ribose 1-phosphate <-> Nicotinate D-ribonucleoside + phosphate | cytosol | 2.4.2.1 | ACIN5047_RS19575 | -
ASPO6: L-aspartate oxidase | L-aspartate + O2 -> Hydrogen peroxide + H+ + Iminoaspartate | cytosol | 1.4.3.16 | 903933.3.2562.peg | -
NADK: NAD Kinase | ATP + NAD+ -> ADP + H+ + NADP+ | cytosol | 2.7.1.23 | ACIN5047_RS15660 | -
NADK2: NAD kinase (dTTP) | dTTP + NAD+ -> dTDP + H+ + NADP+ | cytosol | 2.7.1.23 | ACIN5047_RS15660 | -
NMNAT: nicotinamide-nucleotide adenylyltransferase | ATP + H+ + NMN -> NAD+ + Diphosphate | cytosol | 2.7.7.1, 2.7.7.18 | ACIN5047_RS16945 | -
PNP: Purine-Nucleoside Phosphorylase | phosphate + N-Ribosylnicotinamide <-> H+ + Nicotinamide + alpha-D-Ribose 1-phosphate | cytosol | 2.4.2.-, 2.4.2.1 | ACIN5047_RS19575 | -
NNAM: nicotinamidase | H2O + Nicotinamide -> Nicotinate + Ammonium | cytosol | 3.5.1.19 | ACIN5047_RS19560 | -
THD1: NAD(P) transhydrogenase (B-specific) | NAD+ + NADPH <-> NADH + NADP+ | cytosol | 1.6.1.1 | ACIN5047_RS15930 or (ACIN5047_RS14235 or ACIN5047_RS14230) or ACIN5047_RS14240 | -

Genes: ACIN5047_RS16850, 903933.3.2562.peg, ACIN5047_RS15660, 903933.3.1107.peg, ACIN5047_RS09750, ACIN5047_RS19730, ACIN5047_RS16945, ACIN5047_RS19560, 903933.3.2582_6.peg, ACIN5047_RS12455, 903933.3.3453.peg, ACIN5047_RS19575, ACIN5047_RS11940, 903933.3.967.peg, ACIN5047_RS15930, ACIN5047_RS14235, ACIN5047_RS14230, ACIN5047_RS14240